Cardiolipin Biosynthesis CL(i-15:0/a-17:0/i-19:0/21:0) (PW578595)

Organism: Bos taurus
Category: Metabolic
Propagated by homology from PW374924

Summary
Cardiolipin (CL) is an important component of the inner mitochondrial membrane where it constitutes about 20% of the total lipid composition. It is essential for the optimal function of numerous enzymes that are involved in mitochondrial energy metabolism (Wikipedia). Cardiolipin biosynthesis occurs mainly in the mitochondria, but there also exists an alternative synthesis route for CDP-diacylglycerol that takes place in the endoplasmic reticulum. This second route may supplement this pathway. All membrane-localized enzymes are coloured dark green in the image. First, dihydroxyacetone phosphate (or glycerone phosphate) from glycolysis is used by the cytosolic enzyme glycerol-3-phosphate dehydrogenase [NAD(+)] to synthesize sn-glycerol 3-phosphate. Second, the mitochondrial outer membrane enzyme glycerol-3-phosphate acyltransferase esterifies an acyl-group to the sn-1 position of sn-glycerol 3-phosphate to form 1-acyl-sn-glycerol 3-phosphate (lysophosphatidic acid or LPA). Third, the enzyme 1-acyl-sn-glycerol-3-phosphate acyltransferase converts LPA into phosphatidic acid (PA or 1,2-diacyl-sn-glycerol 3-phosphate) by esterifying an acyl-group to the sn-2 position of the glycerol backbone. PA is then transferred to the inner mitochondrial membrane to continue cardiolipin synthesis. Fourth, magnesium-dependent phosphatidate cytidylyltransferase catalyzes the conversion of PA into CDP-diacylglycerol. Fifth, CDP-diacylglycerol--glycerol-3-phosphate 3-phosphatidyltransferase synthesizes phosphatidylglycerophosphate (PGP). Sixth, phosphatidylglycerophosphatase and protein-tyrosine phosphatase dephosphorylates PGP to form phosphatidylglycerol (PG). Last, cardiolipin synthase catalyzes the synthesis of cardiolipin by transferring a phosphatidyl group from a second CDP-diacylglycerol to PG. It requires a divalent metal cation cofactor.

Reactions among these elements
1. Dihydroxyacetone phosphate + NADH => Glycerol 3-phosphate + NAD; catalysed by Glycerol-3-phosphate dehydrogenase [NAD(+)], cytoplasmic (GPD1)
2. Isopentadecanoyl-CoA + Glycerol 3-phosphate => Coenzyme A + LysoPA(i-15:0/0:0); catalysed by Glycerol-3-phosphate acyltransferase

Proteins
Glycerol-3-phosphate dehydrogenase [NAD(+)], cytoplasmic (GPD1, Q5EA88); Glycerol-3-phosphate dehydrogenase [NAD(+)], cytoplasmic (GPD1, Q2HJE6); Phosphatidate cytidylyltransferase 2 (CDS2, A0JNC1); CDP-diacylglycerol--glycerol-3-phosphate 3-phosphatidyltransferase, mitochondrial (PGS1, Q2KJ28); Glycerol-3-phosphate acyltransferase; 1-Acyl-sn-glycerol-3-phosphate acyltransferase epsilon; Phosphatidylglycerophosphatase and protein-tyrosine phosphatase 1; Cardiolipin synthase

Genes in the diagram
GPAM, AGPAT4, PTPMT1, CRLS1

Metabolites
Anteisoheptadecanoyl-CoA; CDP-DG(i-15:0/a-17:0); Coenzyme A; Cytidine monophosphate; Cytidine triphosphate; Dihydroxyacetone phosphate; Glycerol 3-phosphate; Hydrogen Ion; Isopentadecanoyl-CoA; LysoPA(i-15:0/0:0); NAD; NADH; PG(16:0/16:0); Phosphate; Pyrophosphate; Water